Cardiolipin Biosynthesis CL(11:0/13:0/a-15:0/18:2(9Z,11Z)) (PW185401)

Organism: Homo sapiens
Category: Metabolic

Description
Cardiolipin (CL) is an important component of the inner mitochondrial membrane where it constitutes about 20% of the total lipid composition. It is essential for the optimal function of numerous enzymes that are involved in mitochondrial energy metabolism (Wikipedia). Cardiolipin biosynthesis occurs mainly in the mitochondria, but there also exists an alternative synthesis route for CDP-diacylglycerol that takes place in the endoplasmic reticulum. This second route may supplement this pathway. All membrane-localized enzymes are coloured dark green in the image. First, dihydroxyacetone phosphate (or glycerone phosphate) from glycolysis is used by the cytosolic enzyme glycerol-3-phosphate dehydrogenase [NAD(+)] to synthesize sn-glycerol 3-phosphate. Second, the mitochondrial outer membrane enzyme glycerol-3-phosphate acyltransferase esterifies an acyl-group to the sn-1 position of sn-glycerol 3-phosphate to form 1-acyl-sn-glycerol 3-phosphate (lysophosphatidic acid or LPA). Third, the enzyme 1-acyl-sn-glycerol-3-phosphate acyltransferase converts LPA into phosphatidic acid (PA or 1,2-diacyl-sn-glycerol 3-phosphate) by esterifying an acyl-group to the sn-2 position of the glycerol backbone. PA is then transferred to the inner mitochondrial membrane to continue cardiolipin synthesis. Fourth, magnesium-dependent phosphatidate cytidylyltransferase catalyzes the conversion of PA into CDP-diacylglycerol. Fifth, CDP-diacylglycerol--glycerol-3-phosphate 3-phosphatidyltransferase synthesizes phosphatidylglycerophosphate (PGP). Sixth, phosphatidylglycerophosphatase and protein-tyrosine phosphatase dephosphorylates PGP to form phosphatidylglycerol (PG). Last, cardiolipin synthase catalyzes the synthesis of cardiolipin by transferring a phosphatidyl group from a second CDP-diacylglycerol to PG. It requires a divalent metal cation cofactor.

Reactions among these elements
1. Dihydroxyacetone phosphate + NADH => Glycerol 3-phosphate + NAD; catalysed by Glycerol-3-phosphate dehydrogenase [NAD(+)], cytoplasmic (GPD1)

Proteins
Glycerol-3-phosphate dehydrogenase [NAD(+)], cytoplasmic (GPD1, P21695); 1-Acyl-sn-glycerol-3-phosphate acyltransferase epsilon (AGPAT5, Q9NUQ2); Phosphatidate cytidylyltransferase 2 (CDS2, O95674); CDP-diacylglycerol--glycerol-3-phosphate 3-phosphatidyltransferase, mitochondrial (PGS1, Q32NB8); Phosphatidylglycerophosphatase and protein-tyrosine phosphatase 1 (PTPMT1, Q8WUK0); Cardiolipin synthase (CRLS1, Q9UJA2); Glycerol-3-phosphate acyltransferase

Genes in the diagram
GPAM

Metabolites
CDP-DG(a-15:0/18:2(9Z,11Z)); Coenzyme A; Cytidine monophosphate; Cytidine triphosphate; Dihydroxyacetone phosphate; Glycerol 3-phosphate; Hydrogen Ion; NAD; NADH; PG(16:0/16:0); Phosphate; Pyrophosphate; Tridecanoyl-CoA; Undecanoyl-CoA; Water

References
PMID 16678169, PMID 21173190, PMID 22409430, PMID 16460752